One subsystem of Path2Models BMID000000142353, a genome-scale metabolic model of Staphylococcus aureus (strain MRSA ST398 / isolate S0385): 2 reactions and 1 gene.
The model assigns no subsystems; reactions are grouped by the KEGG pathway of their KEGG reaction, so a group may be only a fragment of its pathway. Arrows are two-way because the pipeline did not curate directions.

- H(+) + NADH(2-) + retinal <=> all-trans-retinol + NAD(+) in the intracellular. retinol:NAD+ oxidoreductase (EC 1.1.1.1, 1.1.1.105), encoded by SAPIG0686. KEGG R02124.
- H(+) + retinal + NADPH <=> all-trans-retinol + NADP(+) in the intracellular. retinol: NADP+ oxidoreductase (EC 1.1.1.-, 1.1.1.105, 1.1.1.300), encoded by SAPIG0686. KEGG R08379.

Subsystem: Retinol metabolism